Path2Models BMID000000140404: Lysine degradation
Organism: Rattus norvegicus
25 reactions and 57 genes.
The model assigns no subsystems; reactions are grouped by the KEGG pathway of their KEGG reaction, so a group may be only a fragment of its pathway. Arrows are two-way because the pipeline did not curate directions.

1. (S)-3-Hydroxybutanoyl-CoA hydro-lyase (MNXR1863_i), EC 4.2.1.-, 4.2.1.116, 4.2.1.17, 4.2.1.55
   H2O + crotonoyl-CoA(4-) ⇌ (S)-3-hydroxybutanoyl-CoA(4-)  (intracellular)
   Genes: Echs1 or Echs1 or Hadha or Ehhadh

2. (S)-3-Hydroxybutanoyl-CoA:NAD+ oxidoreductase (MNXR2899_i), EC 1.1.1.157, 1.1.1.211, 1.1.1.35
   H(+) + NADH(2-) + acetoacetyl-CoA(4-) ⇌ (S)-3-hydroxybutanoyl-CoA(4-) + NAD(+)  (intracellular)
   Genes: Hadh or Ehhadh

3. 4-Trimethylammoniobutanal:NAD+ 1-oxidoreductase (MNXR6959_i), EC 1.2.1.3, 1.2.1.47
   H2O + NAD(+) + 4-trimethylammoniobutanal ⇌ 2 H(+) + NADH(2-) + 4-(trimethylammonio)butanoate  (intracellular)
   Genes: Aldh9a1 or Aldh7a1 or Aldh2 or Aldh1b1 or Aldh3a2

4. 4-Trimethylammoniobutanoate,2-oxoglutarate:oxygen oxidoreductase (3-hydroxylating) (MNXR33463_i), EC 1.14.11.1
   CO(2) + succinate(2-) + carnitine ⇌ 2-oxoglutarate + dioxygen + 4-(trimethylammonio)butanoate  (intracellular)
   Genes: Bbox1

5. L-2-aminoadipate:2-oxoglutarate aminotransferase (MNXR30562_i), EC 2.6.1.39
   2-oxoglutarate + L-2-aminoadipate ⇌ 2-oxoadipate(2-) + L-glutamate  (intracellular)
   Genes: Aadat

6. 2-Oxoadipate:lipoamde 2-oxidoreductase(decarboxylating and acceptor-succinylating) (MNXR48472_i), EC 1.2.4.2
   2 H(+) + 2-oxoadipate(2-) + Enzyme N6-(lipoyl)lysine ⇌ CO(2) + [Dihydrolipoyllysine-residue succinyltransferase] S-glutaryldihydrolipoyllysine  (intracellular)
   Genes: Ogdhl or Ogdh

7. Glutaryl-CoA:dihydrolipoamide S-succinyltransferase (MNXR15077_i), EC 2.3.1.61
   dihydrolipoylprotein + glutaryl-CoA(5-) ⇌ CoA + [Dihydrolipoyllysine-residue succinyltransferase] S-glutaryldihydrolipoyllysine  (intracellular)
   Genes: Dlst

8. N6,N6,N6-Trimethyl-L-lysine,2-oxoglutarate:oxygen oxidoreductase (3-hydroxylating) (MNXR5104_i), EC 1.14.11.8
   CO(2) + succinate(2-) + 3-hydroxy-N(6),N(6),N(6)-trimethyl-L-lysine zwitterion ⇌ N(6),N(6),N(6)-trimethyl-L-lysine + 2-oxoglutarate + dioxygen  (intracellular)
   Genes: Tmlhe

9. N6-(L-1,3-Dicarboxypropyl)-L-lysine:NADP+ oxidoreductase (L-lysine-forming) (MNXR4762_i), EC 1.5.1.7, 1.5.1.8
   H2O + L-saccharopine + NADP(+) ⇌ H(+) + 2-oxoglutarate + NADPH + L-lysinium(1+)  (intracellular)
   Genes: Aass

10. Protein lysine,2-oxoglutarate:oxygen oxidoreductase (5-hydroxylating) (MNXR59482_i), EC 1.14.11.4
   CO(2) + H2O + succinate(2-) + a [procollagen]-5-hydroxy-L-lysine ⇌ 2-oxoglutarate + dioxygen + Protein lysine  (intracellular)
   Genes: Plod1 or Plod3 or Plod2

11. N6-(L-1,3-Dicarboxypropyl)-L-lysine:NAD+ oxidoreductase (L-lysine-forming) (MNXR4761_i), EC 1.5.1.7
   H2O + L-saccharopine + NAD(+) ⇌ H(+) + NADH(2-) + 2-oxoglutarate + L-lysinium(1+)  (intracellular)
   Genes: Aass

12. N6-(L-1,3-Dicarboxypropyl)-L-lysine:NAD+ oxidoreductase (MNXR32776_i), EC 1.5.1.9
   H2O + L-saccharopine + NAD(+) ⇌ H(+) + NADH(2-) + allysine zwitterion + L-glutamate  (intracellular)
   Genes: Aass

13. L-2-Aminoadipate-6-semialdehyde:NAD+ 6-oxidoreductase (MNXR321_i), EC 1.2.1.-, 1.2.1.31
   H2O + allysine zwitterion + NAD(+) ⇌ 2 H(+) + NADH(2-) + L-2-aminoadipate  (intracellular)
   Genes: Aldh7a1

14. L-2-Aminoadipate-6-semialdehyde:NADP+ 6-oxidoreductase (MNXR5503_i), EC 1.2.1.31
   H2O + allysine zwitterion + NADP(+) ⇌ 2 H(+) + L-2-aminoadipate + NADPH  (intracellular)
   Genes: Aldh7a1

15. Butanoyl-CoA:(acceptor) 2,3-oxidoreductase (MNXR410_i), EC 1.3.1.44, 1.3.8.1, 1.3.99.2
   H(+) + NADH(2-) + crotonoyl-CoA(4-) ⇌ butanoyl-CoA + NAD(+)  (intracellular)
   Genes: Acads or Acadm or Acadsb or Acox1 or Acox3

16. N6-(L-1,3-Dicarboxypropyl)-L-lysine:NADP+ oxidoreductase (MNXR32358_i), EC 1.5.1.10, 1.5.1.9
   H2O + L-saccharopine + NADP(+) ⇌ H(+) + allysine zwitterion + NADPH + L-glutamate  (intracellular)
   Genes: Aass

17. L-Pipecolate:oxygen 1,6-oxidoreductase (MNXR3261_i), EC 1.5.3.7
   H(+) + hydrogen peroxide + L-1-piperideine-6-carboxylate ⇌ dioxygen + L-pipecolate  (intracellular)
   Genes: Pipox

18. L-Pipecolate:(acceptor) 1,6-oxidoreductase (MNXR59342_i), EC 1.5.99.3
   H(+) + FADH2 + L-1-piperideine-6-carboxylate ⇌ L-pipecolate + FAD  (intracellular)
   Genes: Pipox

19. R03875 (MNXR59554_i), EC 2.1.1.43, 2.1.1.59, 2.1.1.60
   H(+) + S-adenosyl-L-homocysteine + Protein N6-methyl-L-lysine ⇌ S-adenosyl-L-methionine + Protein lysine  (intracellular)
   Genes: Setd1b or Setdb2 or Kmt2d or Kmt5al1 or Kmt5al3 or Nsd3 or Suv39h1 or Nsd1 or Kmt5c or Ash1l or Kmt2e or Kmt2a or Setd2 or Kmt5b or Ehmt2 or Ehmt1 or Dot1l or 362996 or Suv39h2 or Setmar or Kmt2c or Nsd2 or Kmt5a or Setdb1 or Setd7

20. S-adenosyl-L-methionine:cytochrome-c-L-lysine N6-methyltransferase (MNXR59727_i), EC 2.1.1.43, 2.1.1.59, 2.1.1.60
   S-adenosyl-L-homocysteine + protein N6,N6-dimethyl-L-lysine ⇌ S-adenosyl-L-methionine + Protein N6-methyl-L-lysine  (intracellular)
   Genes: Setd1b or Setdb2 or Kmt2d or Kmt5al1 or Kmt5al3 or Nsd3 or Suv39h1 or Nsd1 or Kmt5c or Ash1l or Kmt2e or Kmt2a or Setd2 or Kmt5b or Ehmt2 or Ehmt1 or Dot1l or 362996 or Suv39h2 or Setmar or Kmt2c or Nsd2 or Kmt5a or Setdb1 or Setd7

21. S-adenosyl-L-methionine:cytochrome-c-L-lysine N6-methyltransferase (MNXR3350_i), EC 2.1.1.43, 2.1.1.59, 2.1.1.60
   S-adenosyl-L-homocysteine + Protein N6,N6,N6-trimethyl-L-lysine ⇌ S-adenosyl-L-methionine + protein N6,N6-dimethyl-L-lysine  (intracellular)
   Genes: Setd1b or Setdb2 or Kmt2d or Kmt5al1 or Kmt5al3 or Nsd3 or Suv39h1 or Nsd1 or Kmt5c or Ash1l or Kmt2e or Kmt2a or Setd2 or Kmt5b or Ehmt2 or Ehmt1 or Dot1l or 362996 or Suv39h2 or Setmar or Kmt2c or Nsd2 or Kmt5a or Setdb1 or Setd7

22. R04313 (MNXR59624_i), EC 3.4.-.-
   2 H2O + Protein N6,N6,N6-trimethyl-L-lysine ⇌ N(6),N(6),N(6)-trimethyl-L-lysine + 2 protein polypeptide chain  (intracellular)
   Genes: Arxes2 or Arxes1

23. Glutaryl-CoA:(acceptor) 2,3-oxidoreductase (decarboxylating) (MNXR58248_i), EC 1.3.8.6, 1.3.99.7
   CO(2) + crotonoyl-CoA(4-) + a reduced electron-transfer flavoprotein ⇌ Electron-transferring flavoprotein + glutaryl-CoA(5-)  (intracellular)
   Genes: Gcdh

24. Acetyl-CoA:acetyl-CoA C-acetyltransferase (MNXR341_i), EC 2.3.1.16, 2.3.1.9
   CoA + acetoacetyl-CoA(4-) ⇌ 2 acetyl-CoA(4-)  (intracellular)
   Genes: Acat1 or Acat2

25. UDPgalactose:procollagen-5-hydroxy-L-lysine D-galactosyltransferase (MNXR59483_i), EC 2.4.1.50
   H(+) + UDP + procollagen 5-(D-galactosyloxy)-L-lysine ⇌ UDP-alpha-D-galactose + a [procollagen]-5-hydroxy-L-lysine  (intracellular)
   Genes: Plod3 or Colgalt2 or Colgalt1